A KEGG organism pathway
Organism: Listeria monocytogenes SLCC2378 (serotype 4e) (Prokaryotes > Bacteria > Bacilli > Listeria)
Genes are placed on KEGG's reference pathway by orthology. The organism may not use every step.

Reaction sequence 1
Step 1: Pyruvate + Thiamin diphosphate => 2-(alpha-Hydroxyethyl)thiamine diphosphate. Pyruvate + Thiamin diphosphate <=> 2-(alpha-Hydroxyethyl)thiamine diphosphate + CO2 (R00014, EC 1.2.4.1). Catalysed by pyruvate dehydrogenase E1 component subunit alpha: pdhA (LMOSLCC2378_1070); pyruvate dehydrogenase E1 component subunit beta: pdhB (LMOSLCC2378_1071).
Step 2: 2-(alpha-Hydroxyethyl)thiamine diphosphate + Enzyme N6-(lipoyl)lysine <=> [Dihydrolipoyllysine-residue acetyltransferase] S-acetyldihydrolipoyllysine + Thiamin diphosphate (R03270, EC 1.2.4.1). Catalysed by pyruvate dehydrogenase E1 component subunit alpha: pdhA; pyruvate dehydrogenase E1 component subunit beta: pdhB.
Step 3: [Dihydrolipoyllysine-residue acetyltransferase] S-acetyldihydrolipoyllysine => Acetyl-CoA + Enzyme N6-(dihydrolipoyl)lysine. Acetyl-CoA + Enzyme N6-(dihydrolipoyl)lysine <=> CoA + [Dihydrolipoyllysine-residue acetyltransferase] S-acetyldihydrolipoyllysine (R02569, EC 2.3.1.12). Catalysed by pyruvate dehydrogenase E2 component (dihydrolipoyllysine-residue acetyltransferase): pdhC (LMOSLCC2378_1072).
- Alternative to steps 1-3: Pyruvate => Acetyl-CoA. Pyruvate + CoA + NAD+ <=> Acetyl-CoA + CO2 + NADH + H+ (R00209, EC 1.2.1.104). Catalysed by pyruvate dehydrogenase E1 component subunit alpha: pdhA; pyruvate dehydrogenase E1 component subunit beta: pdhB; dihydrolipoyl dehydrogenase: pdhD (LMOSLCC2378_1073), LMOSLCC2378_1384; pyruvate dehydrogenase E2 component (dihydrolipoyllysine-residue acetyltransferase): pdhC. Alternatively: 2 Reduced ferredoxin + Acetyl-CoA + CO2 + 2 H+ <=> 2 Oxidized ferredoxin + Pyruvate + CoA (R01196, EC 1.2.7.1). Catalysed by pyruvate-ferredoxin/flavodoxin oxidoreductase: LMOSLCC2378_0843. Alternatively: Pyruvate + CoA + Oxidized flavodoxin <=> Acetyl-CoA + CO2 + Reduced flavodoxin (R10866, EC 1.2.8.1). Catalysed by pyruvate-ferredoxin/flavodoxin oxidoreductase: LMOSLCC2378_0843.
Step 4: Enzyme N6-(dihydrolipoyl)lysine <=> Enzyme N6-(lipoyl)lysine. Enzyme N6-(dihydrolipoyl)lysine + NAD+ <=> Enzyme N6-(lipoyl)lysine + NADH + H+ (R07618, EC 1.8.1.4). Catalysed by dihydrolipoyl dehydrogenase: pdhD, LMOSLCC2378_1384.

Reaction sequence 2
Step 1: Glycine + Lipoylprotein <=> [Protein]-S8-aminomethyldihydrolipoyllysine + CO2 (R03425, EC 1.4.4.2). Catalysed by glycine cleavage system P protein (glycine dehydrogenase) subunit 1: gcvP1 (LMOSLCC2378_1362); glycine cleavage system P protein (glycine dehydrogenase) subunit 2: gcvP2 (LMOSLCC2378_1363).
Step 2: [Protein]-S8-aminomethyldihydrolipoyllysine + Tetrahydrofolate <=> Dihydrolipoylprotein + 5,10-Methylenetetrahydrofolate + Ammonia (R04125, EC 2.1.2.10). Catalysed by glycine cleavage system T protein (aminomethyltransferase): gcvT (LMOSLCC2378_1361).
Step 3: Dihydrolipoylprotein <=> Lipoylprotein. Dihydrolipoylprotein + NAD+ <=> Lipoylprotein + NADH + H+ (R03815, EC 1.8.1.4). Catalysed by dihydrolipoyl dehydrogenase: pdhD, LMOSLCC2378_1384.
Step 4: From the substrate of step 2: Glycine + Tetrahydrofolate => Ammonia + 5,10-Methylenetetrahydrofolate. Glycine + Tetrahydrofolate + NAD+ <=> 5,10-Methylenetetrahydrofolate + Ammonia + CO2 + NADH + H+ (R01221, EC 1.4.1.27). Catalysed by glycine cleavage system P protein (glycine dehydrogenase) subunit 1: gcvP1; glycine cleavage system P protein (glycine dehydrogenase) subunit 2: gcvP2; dihydrolipoyl dehydrogenase: pdhD, LMOSLCC2378_1384; glycine cleavage system T protein (aminomethyltransferase): gcvT; glycine cleavage system H protein: gcvH (LMOSLCC2378_2427).

Further reactions
- Links Enzyme N6-(dihydrolipoyl)lysine + 2-Methylpropanoyl-CoA and [Dihydrolipoyllysine-residue (2-methylpropanoyl)transferase] S-(2-methylpropanoyl)dihydrolipoyllysine. 2-Methylpropanoyl-CoA + Enzyme N6-(dihydrolipoyl)lysine <=> CoA + [Dihydrolipoyllysine-residue (2-methylpropanoyl)transferase] S-(2-methylpropanoyl)dihydrolipoyllysine (R02662, EC 2.3.1.168). Catalysed by 2-oxoisovalerate dehydrogenase E2 component (dihydrolipoyl transacylase): bfmBB (LMOSLCC2378_1387).
- Links Enzyme N6-(dihydrolipoyl)lysine + (S)-2-Methylbutanoyl-CoA and [Dihydrolipoyllysine-residue (2-methylpropanoyl)transferase] S-(2-methylbutanoyl)dihydrolipoyllysine. (S)-2-Methylbutanoyl-CoA + Enzyme N6-(dihydrolipoyl)lysine <=> CoA + [Dihydrolipoyllysine-residue (2-methylpropanoyl)transferase] S-(2-methylbutanoyl)dihydrolipoyllysine (R03174, EC 2.3.1.168). Catalysed by 2-oxoisovalerate dehydrogenase E2 component (dihydrolipoyl transacylase): bfmBB.
- Links Enzyme N6-(dihydrolipoyl)lysine + 3-Methylbutanoyl-CoA and [Dihydrolipoyllysine-residue (2-methylpropanoyl)transferase] S-(3-methylbutanoyl)dihydrolipoyllysine. 3-Methylbutanoyl-CoA + Enzyme N6-(dihydrolipoyl)lysine <=> CoA + [Dihydrolipoyllysine-residue (2-methylpropanoyl)transferase] S-(3-methylbutanoyl)dihydrolipoyllysine (R04097, EC 2.3.1.168). Catalysed by 2-oxoisovalerate dehydrogenase E2 component (dihydrolipoyl transacylase): bfmBB.
- Links Thiamin diphosphate + 3-Methyl-2-oxobutanoic acid and 2-Methyl-1-hydroxypropyl-ThPP. 3-Methyl-2-oxobutanoic acid + Thiamin diphosphate <=> 2-Methyl-1-hydroxypropyl-ThPP + CO2 (R07599, EC 1.2.4.4). Catalysed by 2-oxoisovalerate dehydrogenase E1 component subunit alpha: bfmBAA (LMOSLCC2378_1385); 2-oxoisovalerate dehydrogenase E1 component subunit beta: bfmBAB (LMOSLCC2378_1386).
- Links 2-Methyl-1-hydroxypropyl-ThPP + Enzyme N6-(lipoyl)lysine and Thiamin diphosphate + [Dihydrolipoyllysine-residue (2-methylpropanoyl)transferase] S-(2-methylpropanoyl)dihydrolipoyllysine. 2-Methyl-1-hydroxypropyl-ThPP + Enzyme N6-(lipoyl)lysine <=> [Dihydrolipoyllysine-residue (2-methylpropanoyl)transferase] S-(2-methylpropanoyl)dihydrolipoyllysine + Thiamin diphosphate (R07600, EC 1.2.4.4). Catalysed by 2-oxoisovalerate dehydrogenase E1 component subunit alpha: bfmBAA; 2-oxoisovalerate dehydrogenase E1 component subunit beta: bfmBAB.
- Links Thiamin diphosphate + 4-Methyl-2-oxopentanoate and 3-Methyl-1-hydroxybutyl-ThPP. 4-Methyl-2-oxopentanoate + Thiamin diphosphate <=> 3-Methyl-1-hydroxybutyl-ThPP + CO2 (R07601, EC 1.2.4.4). Catalysed by 2-oxoisovalerate dehydrogenase E1 component subunit alpha: bfmBAA; 2-oxoisovalerate dehydrogenase E1 component subunit beta: bfmBAB.
- Links 3-Methyl-1-hydroxybutyl-ThPP + Enzyme N6-(lipoyl)lysine and Thiamin diphosphate + [Dihydrolipoyllysine-residue (2-methylpropanoyl)transferase] S-(3-methylbutanoyl)dihydrolipoyllysine. 3-Methyl-1-hydroxybutyl-ThPP + Enzyme N6-(lipoyl)lysine <=> [Dihydrolipoyllysine-residue (2-methylpropanoyl)transferase] S-(3-methylbutanoyl)dihydrolipoyllysine + Thiamin diphosphate (R07602, EC 1.2.4.4). Catalysed by 2-oxoisovalerate dehydrogenase E1 component subunit alpha: bfmBAA; 2-oxoisovalerate dehydrogenase E1 component subunit beta: bfmBAB.
- Links Thiamin diphosphate + (S)-3-Methyl-2-oxopentanoic acid and 2-Methyl-1-hydroxybutyl-ThPP. (S)-3-Methyl-2-oxopentanoic acid + Thiamin diphosphate <=> 2-Methyl-1-hydroxybutyl-ThPP + CO2 (R07603, EC 1.2.4.4). Catalysed by 2-oxoisovalerate dehydrogenase E1 component subunit alpha: bfmBAA; 2-oxoisovalerate dehydrogenase E1 component subunit beta: bfmBAB.
- Links 2-Methyl-1-hydroxybutyl-ThPP + Enzyme N6-(lipoyl)lysine and Thiamin diphosphate + [Dihydrolipoyllysine-residue (2-methylpropanoyl)transferase] S-(2-methylbutanoyl)dihydrolipoyllysine. 2-Methyl-1-hydroxybutyl-ThPP + Enzyme N6-(lipoyl)lysine <=> [Dihydrolipoyllysine-residue (2-methylpropanoyl)transferase] S-(2-methylbutanoyl)dihydrolipoyllysine + Thiamin diphosphate (R07604, EC 1.2.4.4). Catalysed by 2-oxoisovalerate dehydrogenase E1 component subunit alpha: bfmBAA; 2-oxoisovalerate dehydrogenase E1 component subunit beta: bfmBAB.
- Lipoylprotein <=> Enzyme N6-(lipoyl)lysine. Lipoylprotein + Lipoyl-carrier protein E2 <=> Glycine cleavage system H + Enzyme N6-(lipoyl)lysine (R12426, EC 2.3.1.200). Catalysed by lipoyl amidotransferase: LMOSLCC2378_2569.
- (R)-Lipoate => Lipoyl-AMP. ATP + (R)-Lipoate <=> Diphosphate + Lipoyl-AMP (R07770, EC 6.3.1.20). Catalysed by lipoate---protein ligase: LMOSLCC2378_0948, LMOSLCC2378_0784.
- Octanoic acid => [Lipoyl-carrier protein E2]-N6-octanoyl-L-lysine. ATP + Octanoic acid + Lipoyl-carrier protein E2 <=> [Lipoyl-carrier protein E2]-N6-octanoyl-L-lysine + AMP + Diphosphate (R12429, EC 6.3.1.20). Catalysed by lipoate---protein ligase: LMOSLCC2378_0948, LMOSLCC2378_0784.
- (R)-Lipoate => Lipoylprotein. ATP + (R)-Lipoate + Glycine cleavage system H <=> Lipoylprotein + AMP + Diphosphate (R12433, EC 6.3.1.20). Catalysed by lipoate---protein ligase: LMOSLCC2378_0948, LMOSLCC2378_0784.
- Dihydrolipoate => Dihydrolipoyl-AMP. ATP + Dihydrolipoate <=> Dihydrolipoyl-AMP + Diphosphate (R12434). Catalysed by lipoate---protein ligase: LMOSLCC2378_0948, LMOSLCC2378_0784.
- (R)-Lipoate => Enzyme N6-(lipoyl)lysine. ATP + (R)-Lipoate + Lipoyl-carrier protein E2 <=> Enzyme N6-(lipoyl)lysine + AMP + Diphosphate (R12449, EC 6.3.1.20). Catalysed by lipoate---protein ligase: LMOSLCC2378_0948, LMOSLCC2378_0784.

The pathway described above: Lipoic acid metabolism - Listeria monocytogenes SLCC2378 (serotype 4e)
KEGG pathway lmoo00785
Class: Metabolism > Metabolism of cofactors and vitamins

Modules complete in this genome
- Glycine cleavage system (M00621)
- Pyruvate oxidation, pyruvate => acetyl-CoA (M00307)
